Cardiolipin Biosynthesis CL(16:0/16:1(9Z)/22:5(7Z,10Z,13Z,16Z,19Z)/16:0) (SMP0092564, PW093585)

Organism: Rattus norvegicus
Category: Metabolic

Summary:
Cardiolipin (CL) is an important component of the inner mitochondrial membrane where it constitutes about 20% of the total lipid composition. It is essential for the optimal function of numerous enzymes that are involved in mitochondrial energy metabolism (Wikipedia). Cardiolipin biosynthesis occurs mainly in the mitochondria, but there also exists an alternative synthesis route for CDP-diacylglycerol that takes place in the endoplasmic reticulum. This second route may supplement this pathway. All membrane-localized enzymes are coloured dark green in the image. First, dihydroxyacetone phosphate (or glycerone phosphate) from glycolysis is used by the cytosolic enzyme glycerol-3-phosphate dehydrogenase [NAD(+)] to synthesize sn-glycerol 3-phosphate. Second, the mitochondrial outer membrane enzyme glycerol-3-phosphate acyltransferase esterifies an acyl-group to the sn-1 position of sn-glycerol 3-phosphate to form 1-acyl-sn-glycerol 3-phosphate (lysophosphatidic acid or LPA). Third, the enzyme 1-acyl-sn-glycerol-3-phosphate acyltransferase converts LPA into phosphatidic acid (PA or 1,2-diacyl-sn-glycerol 3-phosphate) by esterifying an acyl-group to the sn-2 position of the glycerol backbone. PA is then transferred to the inner mitochondrial membrane to continue cardiolipin synthesis. Fourth, magnesium-dependent phosphatidate cytidylyltransferase catalyzes the conversion of PA into CDP-diacylglycerol. Fifth, CDP-diacylglycerol--glycerol-3-phosphate 3-phosphatidyltransferase synthesizes phosphatidylglycerophosphate (PGP). Sixth, phosphatidylglycerophosphatase and protein-tyrosine phosphatase dephosphorylates PGP to form phosphatidylglycerol (PG). Last, cardiolipin synthase catalyzes the synthesis of cardiolipin by transferring a phosphatidyl group from a second CDP-diacylglycerol to PG. It requires a divalent metal cation cofactor.

Steps:
1. NADH + Dihydroxyacetone phosphate + Hydrogen Ion => NAD + Glycerol 3-phosphate; enzyme: Glycerol-3-phosphate dehydrogenase [NAD(+)], cytoplasmic (Gpd1l)
2. Palmityl-CoA + Glycerol 3-phosphate => Coenzyme A + LPA(16:0/0:0); enzyme: Glycerol-3-phosphate acyltransferase 2, mitochondrial (Gpat2)
3. LPA(16:0/0:0) + Palmitoleyl-CoA => Coenzyme A + PA(16:0/16:1(9Z)); enzyme: 1-acylglycerol-3-phosphate O-acyltransferase 1
4. Transport: PA(16:0/16:1(9Z)) [Mitochondrial Outer Membrane] => PA(16:0/16:1(9Z)) [Mitochondrial Inner Membrane]
5. Cytidine triphosphate + PA(16:0/16:1(9Z)) => CDP-DG(16:0/16:1(9Z)) + Pyrophosphate; enzyme: Phosphatidate cytidylyltransferase (Cds2); EC 2.7.7.41
6. CDP-DG(16:0/16:1(9Z)) + Glycerol 3-phosphate => PGP(16:0/16:1(9Z)) + Cytidine monophosphate; enzyme: CDP-diacylglycerol--glycerol-3-phosphate 3-phosphatidyltransferase (Pgs1); EC 2.7.8.5
7. PGP(16:0/16:1(9Z)) + Water => PG(16:0/16:1(9Z)) + Phosphate; enzyme: Phosphatidylglycerophosphatase and protein-tyrosine phosphatase 1 (Ptpmt1)
8. PG(16:0/16:1(9Z)) + CDP-DG(22:5(7Z,10Z,13Z,16Z,19Z)/16:0) => Cytidine monophosphate + CL(16:0/16:1(9Z)/22:5(7Z,10Z,13Z,16Z,19Z)/16:0); enzyme: Cardiolipin synthase (CMP-forming) (Crls1)

Linked pathways:
Glycolysis via Dihydroxyacetone phosphate

Proteins:
Phosphatidate cytidylyltransferase (Cds2, G3V8W2); Phosphatidylglycerophosphatase and protein-tyrosine phosphatase 1 (Ptpmt1, G3V7B6); CDP-diacylglycerol--glycerol-3-phosphate 3-phosphatidyltransferase (Pgs1, D4A5W8); Cardiolipin synthase (CMP-forming) (Crls1, Q5U2V5); Glycerol-3-phosphate dehydrogenase [NAD(+)] (Gpd1l, D3ZAP9); Glycerol-3-phosphate acyltransferase 2, mitochondrial (Gpat2, D3ZI76); 1-acylglycerol-3-phosphate O-acyltransferase 1

Metabolites:
CDP-DG(16:0/16:1(9Z)); CDP-DG(22:5(7Z,10Z,13Z,16Z,19Z)/16:0); CL(16:0/16:1(9Z)/22:5(7Z,10Z,13Z,16Z,19Z)/16:0); Coenzyme A; Cytidine monophosphate; Cytidine triphosphate; Dihydroxyacetone phosphate; Glycerol 3-phosphate; Hydrogen Ion; LPA(16:0/0:0); NAD; NADH; PA(16:0/16:1(9Z)); PG(16:0/16:1(9Z)); PGP(16:0/16:1(9Z)); Palmitoleyl-CoA; Palmityl-CoA; Phosphate; Pyrophosphate; Water